Reactions with no subsystem in an organism or community that the file does not name (part 15 of 16)
Subsystem of gmx (ericamanga/SoybeanSeedModel), a genome-scale metabolic model of an organism or community that the file does not name. It holds 2664 reactions and 6118 genes.

2377. RXN-8814 (RXN_8814_c)
   NADH + oxygen + 3-nitrotoluene -> NAD + Nitrite + 4-methylcatechol  (cytosol)
   Genes: GLYMA.01G231900

2378. taxoid 14beta;-hydroxylase (RXN_8855_c)
   H+ + NADPH + oxygen + 10beta;-hydroxytaxa-4(20),11-dien-5alpha;-yl acetate -> NADP+ + H2O + 10beta;,14beta;-dihydroxytaxa-4(20),11-dien-5alpha;-yl acetate  (cytosol)
   Genes: GLYMA.10G220300

2379. RXN-8891 (RXN_8891_c)
   H+ + NADPH + succinyl-CoA -> NADP+ + CoA + succinate semialdehyde  (cytosol)
   Genes: GLYMA.08G004800 or GLYMA.05G197400

2380. RXN_6903_c
   H+ + NADPH + succinate semialdehyde -> NADP+ + 4-hydroxybutanoate  (cytosol)

2381. RXN-11002 (RXN_11002_c)
   NADP+ + 4-hydroxybutanoate -> H+ + NADPH + succinate semialdehyde  (cytosol)
   Genes: GLYMA.08G004800 or GLYMA.05G197400

2382. RXN-8898 (RXN_8898_c)
   alliin -> H+ + 2-aminoprop-2-enoate + allylsulfenate  (cytosol)
   Genes: GLYMA.16G162300 or GLYMA.16G162500 or GLYMA.16G165300 or GLYMA.16G139900 or GLYMA.16G160600 or GLYMA.16G162400

2383. RXN-8900 (RXN_8900_c)
   2 allylsulfenate -> H2O + allicin  (cytosol)

2384. RXN-8901 (RXN_8901_c)
   allicin -> allylsulfenate + thioacrolein  (cytosol)

2385. RXN-8902 (RXN_8902_c)
   4 thioacrolein -> 2-vinyl-[4H]-1,3-dithin + 3-vinyl-[4H]-1,2-dithin  (cytosol)

2386. RXN-8909 (RXN_8909_c)
   H2O + isoalliin -> pyruvate + ammonium + 1-propenylsulfenate  (cytosol)
   Genes: GLYMA.02G082700 or GLYMA.02G077600 or GLYMA.16G160300

2387. RXN-8911 (RXN_8911_c)
   1-propenylsulfenate <-> propanethiol S-oxide  (cytosol)
   Genes: GLYMA.01G009200 or GLYMA.04G085700 or GLYMA.14G062400 or GLYMA.06G087200 or GLYMA.19G097600 or GLYMA.06G087300 or GLYMA.14G145400

2388. RXN-8912 (RXN_8912_c)
   H+ + 2 1-propenylsulfenate -> H2O + thiosulfinate  (cytosol)

2389. RXN-8916 (RXN_8916_c)
   H2O + ethiin -> pyruvate + ammonium + ethylsulfenate  (cytosol)
   Genes: GLYMA.02G082700 or GLYMA.16G160300

2390. RXN-8975 (RXN_8975_c)
   di-trans,octa-cis-undecaprenyl phosphate + UDP-N-acetyl-alpha;-D-muramoyl-L-alanyl-gamma;-D-glutamyl-L-lysyl-D-alanyl-D-alanine -> UMP + undecaprenyl-diphospho-N-acetylmuramoyl-L-alanyl-gamma;-D-glutamyl-L-lysyl- D-alanyl-D-alanine  (cytosol)
   Genes: GLYMA.13G217500 or GLYMA.15G094900

2391. RXN-9031 (RXN_9031_c)
   (5S,6S)-6-amino-5-hydroxycyclohexa-1,3-diene-1-carboxylate <-> (1R,6S)-6-amino-5-oxocyclohex-2-ene-1-carboxylate  (cytosol)
   Genes: GLYMA.10G025500 or GLYMA.02G148300 or GLYMA.02G148400 or GLYMA.13G321500

2392. RXN-9045 (RXN_9045_c)
   H+ + NADPH + oxygen + (+)-delta;-cadinene -> NADP+ + H2O + 8-hydroxy-(+)-delta;-cadinene  (cytosol)
   Genes: GLYMA.05G052000 or GLYMA.07G218200 or GLYMA.17G134100 or GLYMA.17G134200

2393. RXN_9261_c
   CPD-9800_c -> H2O + umbelliferone  (cytosol)

2394. RXN_9270_c
   CPD-9807_c -> H2O + scopoletin  (cytosol)

2395. RXN-9314 (RXN_9314_c)
   H+ + NADPH + oxygen + (S)-reticuline -> NADP+ + 2 H2O + (S)-corytuberine  (cytosol)

2396. RXN-9315 (RXN_9315_c)
   S-adenosyl-L-methionine + (S)-corytuberine -> H+ + S-adenosyl-L-homocysteine + magnoflorine  (cytosol)
   Genes: GLYMA.08G243800 or GLYMA.04G054100 or GLYMA.06G054400

2397. crotonyl-[acyl-carrier protein] reductase (NADP) (RXN_9515_c)
   NADP+ + a butyryl-[acp] -> H+ + NADPH + a crotonyl-[acp]  (cytosol)

2398. 3-hydroxystearoyl-dehydratase (RXN_9545_c)
   (3R)-3-hydroxy-stearoyl-CoA -> H2O + trans-octadec-2-enoyl-CoA  (cytosol)

2399. RXN-9550 (RXN_9550_c)
   H2O + a palmitoleoyl-[acp] -> H+ + a holo-[acyl-carrier protein] + palmitoleate  (cytosol)
   Genes: GLYMA.17G120400 or GLYMA.05G012300 or GLYMA.04G151600 or GLYMA.06G211300 or GLYMA.01G080400

2400. 3-oxo-petroslinoyl-[acyl-carrier protein] reductase (RXN_9552_c)
   NADP+ + a (R)-3-hydroxypetroselinoyl-[acp] -> H+ + NADPH + a 3-oxo-petroslinoyl-[acp]  (cytosol)

2401. 3-hydroxypetroselinoyl-[acyl-carrier protein] dehydratase (RXN_9553_c)
   a (R)-3-hydroxypetroselinoyl-[acp] -> H2O + a petrosel-2-enoyl-[acp]  (cytosol)

2402. myristoyl-CoA hydrolase (RXN_9626_c)
   H2O + myristoyl-CoA -> H+ + CoA + myristate  (cytosol)

2403. lauroyl-CoA hydrolase (RXN_9627_c)
   H2O + lauroyl-CoA -> H+ + CoA + laurate  (cytosol)
   Genes: GLYMA.18G232000 or GLYMA.18G232200 or GLYMA.09G260200 or GLYMA.03G009800 or GLYMA.07G071300 or GLYMA.18G232300 or GLYMA.18G232100

2404. isoleucine N-monooxygenase (RXN_9636_c)
   NADPH + oxygen + L-Isoleucine -> NADP+ + H2O + N-hydroxy-L-isoleucine  (cytosol)
   Genes: GLYMA.18G052200 or GLYMA.20G065100 or GLYMA.11G197800 or GLYMA.11G197400 or GLYMA.13G051600 or GLYMA.11G197300 or GLYMA.20G065000

2405. N-hydroxy-L-isoleucine N-monooxygenase (RXN_9638_c)
   H+ + NADPH + oxygen + N-hydroxy-L-isoleucine -> NADP+ + H2O + N,N-dihydroxy-L-isoleucine  (cytosol)
   Genes: GLYMA.18G052200 or GLYMA.20G065100 or GLYMA.11G197800 or GLYMA.11G197400 or GLYMA.13G051600 or GLYMA.11G197300 or GLYMA.20G065000

2406. N,N-dihydroxy-L-isoleucine carboxy-lyase (RXN_9639_c)
   H+ + N,N-dihydroxy-L-isoleucine -> CO2 + (E)-2-methylbutanal oxime + H2O  (cytosol)
   Genes: GLYMA.20G065100 or GLYMA.18G052200 or GLYMA.13G051600 or GLYMA.11G197400 or GLYMA.11G197800 or GLYMA.20G065000 or GLYMA.11G197300

2407. RXN-9674 (RXN_9674_c)
   H2O + lotaustralin -> beta;-D-glucose + (2R)-2-hydroxy-2-methylbutanenitrile  (cytosol)
   Genes: GLYMA.15G031300 or GLYMA.12G053900 or GLYMA.11G129800 or GLYMA.12G054100 or GLYMA.11G129300 or GLYMA.11G129900 or GLYMA.12G054600 or GLYMA.12G054000 or GLYMA.12G054300 or GLYMA.11G130100 or GLYMA.11G129500 or GLYMA.11G129600 or GLYMA.15G031400 or GLYMA.12G054500 or GLYMA.09G003200 or GLYMA.12G240000 or GLYMA.12G054400 or GLYMA.04G201600 or GLYMA.12G130200 or GLYMA.11G129700

2408. RXN-11733 (RXN_11733_c)
   (2R)-2-hydroxy-2-methylbutanenitrile -> hydrogen cyanide + butan-2-one  (cytosol)

2409. RXN-969 (RXN_969_x)
   oxygen + Glycolate -> Glyoxalate + hydrogen peroxide  (peroxisome)

2410. RXN-9720 (RXN_9720_c)
   H+ + NADPH + leucodelphinidin -> NADP+ + H2O + gallocatechin  (cytosol)

2411. RXN-9726 (RXN_9726_c)
   H+ + NADPH + progesterone -> NADP+ + 5-beta;-pregnan-3,20 dione  (cytosol)
   Genes: GLYMA.06G044600 or GLYMA.14G087400 or GLYMA.07G242400 or GLYMA.11G178800 or GLYMA.18G063300

2412. RXN-9733 (RXN_9733_c)
   H2O + 4-sulfomuconolactone -> 2 H+ + Sulfite + 2-maleylacetate  (cytosol)
   Genes: GLYMA.18G154400 or GLYMA.18G284800 or GLYMA.18G285000

2413. 2-hydroxylamino-4,6-dinitrotoluene 2-O-glucosyltransferase (RXN_9743_c)
   UDP-D-glucose + 2-hydroxylamino-4,6-dinitrotoluene -> H+ + UDP + 2-hydroxylamino-4,6-dinitrotoluene-O-glucoside  (cytosol)
   Genes: GLYMA.10G062200 or GLYMA.03G186900 or GLYMA.03G187500 or GLYMA.03G187700 or GLYMA.03G187000 or GLYMA.19G187600 or GLYMA.19G187200

2414. 2-amino-4,6-dinitrotoluene 2-N-glucosyltransferase (RXN_9745_c)
   UDP-D-glucose + 2-amino-4,6-dinitrotoluene -> 2 H+ + UDP + 2-amino-4,6-dinitrotoluene glucoside  (cytosol)
   Genes: GLYMA.10G062200 or GLYMA.03G186900 or GLYMA.03G187500 or GLYMA.03G187700 or GLYMA.03G187000 or GLYMA.19G187600 or GLYMA.19G187200

2415. 4-hydroxylamino-2,6-dinitrotoluene 4-O-glucosyltransferase (RXN_9748_c)
   UDP-D-glucose + 4-hydroxylamino-2,6-dinitrotoluene -> H+ + UDP + 4-hydroxylamino-2,6-dinitrotoluene-O-glucoside  (cytosol)
   Genes: GLYMA.10G062200 or GLYMA.03G186900 or GLYMA.03G187500 or GLYMA.03G187700 or GLYMA.03G187000 or GLYMA.19G187600 or GLYMA.19G187200

2416. 4-hydroxylamino-2,6-dinitrotoluene 3-C-glucosyltransferase (RXN_9749_c)
   UDP-D-glucose + 4-hydroxylamino-2,6-dinitrotoluene -> H+ + UDP + 4-hydroxylamino-2,6-dinitrotoluene 3C-glucoside  (cytosol)
   Genes: GLYMA.10G062200 or GLYMA.03G186900 or GLYMA.03G187500 or GLYMA.03G187700 or GLYMA.03G187000 or GLYMA.19G187600 or GLYMA.19G187200

2417. 4-amino-2,6-dinitrotoluene 4-N-glucosyltransferase (RXN_9751_c)
   UDP-D-glucose + 4-amino-2,6-dinitrotoluene -> 2 H+ + UDP + 4-amino-2,6-dinitrotoluene glucoside  (cytosol)
   Genes: GLYMA.10G062200 or GLYMA.03G186900 or GLYMA.03G187500 or GLYMA.03G187700 or GLYMA.03G187000 or GLYMA.19G187600 or GLYMA.19G187200

2418. 2-hydroxylamino-4,6-dinitrotoluene 3-C-glucosyltransferase (RXN_9752_c)
   UDP-D-glucose + 2-hydroxylamino-4,6-dinitrotoluene -> H+ + UDP + 2-hydroxylamino-4,6-dinitrotoluene-C3-glucoside  (cytosol)
   Genes: GLYMA.10G062200 or GLYMA.03G186900 or GLYMA.03G187500 or GLYMA.03G187700 or GLYMA.03G187000 or GLYMA.19G187600 or GLYMA.19G187200

2419. RXN-9799 (RXN_9799_c)
   NAD + (24R,25R)-3alpha;,7alpha;,12alpha;,24-tetrahydroxy-5beta;-cholestanoyl CoA -> H+ + NADH + 3alpha;,7alpha;,12alpha;-trihydroxy-24-oxo-5-beta;-cholestanoyl CoA  (cytosol)
   Genes: GLYMA.14G082800 or GLYMA.17G242300

2420. RXN-9805 (RXN_9805_c)
   H+ + NADPH + oxygen + 9,10-epoxystearate -> NADP+ + H2O + 9,10-epoxy-18-hydroxystearate  (cytosol)
   Genes: GLYMA.10G068500 or GLYMA.03G193500 or GLYMA.12G087200 or GLYMA.11G185700 or GLYMA.11G212000

2421. RXN-1065 (RXN_1065_c)
   H2O + 9,10-epoxy-18-hydroxystearate -> 9,10,18-trihydroxystearate  (cytosol)

2422. RXN-9806 (RXN_9806_c)
   H2O + 9,10-epoxystearate -> (9R,10S)-dihydroxystearate  (cytosol)

2423. RXN-9807 (RXN_9807_c)
   H+ + NADPH + oxygen + (9R,10S)-dihydroxystearate -> NADP+ + H2O + 9,10,18-trihydroxystearate  (cytosol)

2424. RXN-9847 (RXN_9847_c)
   H2O + (24E)-3alpha;,7alpha;-dihydroxy-5beta;-cholest-24-enoyl-CoA -> (24R,25R)-3alpha;,7alpha;,24-trihydroxy-5beta;-cholestanoyl CoA  (cytosol)
   Genes: GLYMA.14G082800 or GLYMA.17G242300

2425. RXN-9848 (RXN_9848_c)
   NAD + (24R,25R)-3alpha;,7alpha;,24-trihydroxy-5beta;-cholestanoyl CoA -> H+ + NADH + 3alpha;,7alpha;-dihydroxy-24-oxo-5beta;-cholestanoyl CoA  (cytosol)
   Genes: GLYMA.14G082800 or GLYMA.17G242300

2426. RXN-9868 (RXN_9868_c)
   H2O + trans-dienelactone -> H+ + 2-maleylacetate  (cytosol)
   Genes: GLYMA.17G018200 or GLYMA.13G210000 or GLYMA.06G325100 or GLYMA.04G256500

2427. N-acetylneuraminate-9-phosphatase (RXN_9989_c)
   H2O + N-acetyl-beta;-neuraminate 9-phosphate -> phosphate + N-acetyl-beta;-neuraminate  (cytosol)
   Genes: GLYMA.03G130300 or GLYMA.20G199100 or GLYMA.10G191200

2428. RXN0-1441 (RXN0_1441_c)
   H2O + adenosine diphosphate D-ribose -> 2 H+ + AMP + D-ribofuranose 5-phosphate  (cytosol)
   Genes: GLYMA.14G004300 or GLYMA.01G206900 or GLYMA.05G247400 or GLYMA.17G005700 or GLYMA.01G206800 or GLYMA.05G063100 or GLYMA.18G076500 or GLYMA.19G148100 or GLYMA.08G055800 or GLYMA.09G111000 or GLYMA.20G062000 or GLYMA.09G014200 or GLYMA.03G145000 or GLYMA.06G176400 or GLYMA.05G042300 or GLYMA.02G172600 or GLYMA.02G300500 or GLYMA.02G244100 or GLYMA.13G006700 or GLYMA.14G213400 or GLYMA.17G125000 or GLYMA.02G084600 or GLYMA.08G330100 or GLYMA.09G173400 or GLYMA.05G238100 or GLYMA.14G013500 or GLYMA.08G045200 or GLYMA.15G118900 or GLYMA.17G145100 or GLYMA.18G040900 or GLYMA.11G215700 or GLYMA.06G176500 or GLYMA.07G168600 or GLYMA.11G036300 or GLYMA.07G104200

2429. RXN0-1603 (RXN0_1603_c)
   H2O + XTP -> H+ + diphosphate + XMP  (cytosol)

2430. RXN0-3942 (RXN0_3942_c)
   H2O + 4-(gamma;-L-glutamylamino)butanoate -> L-glutamate + 4-AMINO-BUTYRATE_c  (cytosol)
   Genes: GLYMA.19G002400 or GLYMA.18G294300 or GLYMA.02G088800

2431. RXN0-4281 (RXN0_4281_c)
   NADP+ + acetol <-> H+ + NADPH + methylglyoxal  (cytosol)
   Genes: GLYMA.03G066800 or GLYMA.09G229500 or GLYMA.12G006800 or GLYMA.03G241400 or GLYMA.03G066600 or GLYMA.01G102500 or GLYMA.01G102900 or GLYMA.03G070100 or GLYMA.01G102600 or GLYMA.10G155300 or GLYMA.18G187600 or GLYMA.09G117300 or GLYMA.07G137200 or GLYMA.20G233000 or GLYMA.16G042000 or GLYMA.03G066700 or GLYMA.07G258200 or GLYMA.19G238900 or GLYMA.03G238800 or GLYMA.18G187900 or GLYMA.03G238900

2432. RXN0-5038 (RXN0_5038_c)
   H2O + cyclic-AMP -> H+ + AMP  (cytosol)
   Genes: GLYMA.09G125100

2433. RXN0-5116 (RXN0_5116_c)
   ATP + L-ribulose -> H+ + ADP + L-ribulose 5-phosphate  (cytosol)

2434. RXN0-5224 (RXN0_5224_c)
   H+ + hydrogen carbonate <-> CO2 + H2O  (cytosol)

2435. RXN0-5228 (RXN0_5228_c)
   L-alanyl-D-glutamate -> L-alanyl-L-glutamate  (cytosol)
   Genes: GLYMA.05G139300 or GLYMA.08G094600

2436. RXN0-5330 (RXN0_5330_(NAD)_c)
   H+ + NADH + an ubiquinone -> NAD + an ubiquinol  (cytosol)
   Genes: GLYMA.02G227700 or GLYMA.11G173700 or GLYMA.13G246600 or GLYMA.12G107000 or GLYMA.08G058000 or GLYMA.06G298300 or GLYMA.15G067300 or GLYMA.12G201300 or GLYMA.07G189900 or GLYMA.07G191200 or GLYMA.12G106900 or GLYMA.18G061700 or GLYMA.08G059300 or GLYMA.14G194600 or GLYMA.12G093900 or GLYMA.06G298200 or GLYMA.11G179300 or GLYMA.05G195400 or GLYMA.04G132100 or GLYMA.13G030800 or GLYMA.12G094100 or GLYMA.11G179400 or GLYMA.13G300900 or GLYMA.08G003000

2437. RXN0-5330 (RXN0_5330_(NADP)_c)
   H+ + NADPH + an ubiquinone -> NADP+ + an ubiquinol  (cytosol)
   Genes: GLYMA.02G227700 or GLYMA.11G173700 or GLYMA.13G246600 or GLYMA.12G107000 or GLYMA.08G058000 or GLYMA.06G298300 or GLYMA.15G067300 or GLYMA.12G201300 or GLYMA.07G189900 or GLYMA.07G191200 or GLYMA.12G106900 or GLYMA.18G061700 or GLYMA.08G059300 or GLYMA.14G194600 or GLYMA.12G093900 or GLYMA.06G298200 or GLYMA.11G179300 or GLYMA.05G195400 or GLYMA.04G132100 or GLYMA.13G030800 or GLYMA.12G094100 or GLYMA.11G179400 or GLYMA.13G300900 or GLYMA.08G003000

2438. RXN0-5363 (RXN0_5363_c)
   alpha;-lactose -> allolactose  (cytosol)
   Genes: GLYMA.08G002500 or GLYMA.06G157300 or GLYMA.05G194900 or GLYMA.04G208400

2439. 2-keto-3-deoxy-L-rhamnoate aldolase (RXN0_5433_c)
   2-dehydro-3-deoxy-L-rhamnonate -> pyruvate + (S)-lactaldehyde  (cytosol)
   Genes: GLYMA.07G166800

2440. LACTALDDEHYDROG-RXN (LACTALDDEHYDROG_RXN_c)
   NAD + H2O + (S)-lactaldehyde -> 2 H+ + NADH + (S)-lactate  (cytosol)

2441. NADP+ L-lactaldehyde dehydrogenase (RXN_12165_c)
   NADP+ + H2O + (S)-lactaldehyde -> 2 H+ + NADPH + (S)-lactate  (cytosol)

2442. RXN0-5462 (RXN0_5462_c)
   H2O + GTP -> H+ + phosphate + GDP  (cytosol)
   Genes: GLYMA.10G212900 or GLYMA.19G052400 or GLYMA.08G171500 or GLYMA.15G255900 or GLYMA.U016100 or GLYMA.05G243400 or GLYMA.05G089000 or GLYMA.05G163800 or GLYMA.08G121100 or GLYMA.01G075300 or GLYMA.05G114900 or GLYMA.17G186600 or GLYMA.16G068000 or GLYMA.15G253000 or GLYMA.08G051200 or GLYMA.08G174200 or GLYMA.09G188300 or GLYMA.17G026700 or GLYMA.01G182000 or GLYMA.19G186300 or GLYMA.14G121000 or GLYMA.05G115000 or GLYMA.02G295800 or GLYMA.05G166300 or GLYMA.19G067400 or GLYMA.16G103800 or GLYMA.11G060300 or GLYMA.08G157000 or GLYMA.07G163200 or GLYMA.14G017600 or GLYMA.03G003600 or GLYMA.04G212400 or GLYMA.16G024700 or GLYMA.07G106100 or GLYMA.15G006700 or GLYMA.20G189400 or GLYMA.13G165400 or GLYMA.02G147400 or GLYMA.15G122300 or GLYMA.14G069400 or GLYMA.03G006000 or GLYMA.11G097200 or GLYMA.02G182800 or GLYMA.16G144600 or GLYMA.02G246800 or GLYMA.11G142300 or GLYMA.07G029200 or GLYMA.09G209900 or GLYMA.13G146600 or GLYMA.14G118400 or GLYMA.09G258100 or GLYMA.03G186200 or GLYMA.05G184400 or GLYMA.10G208300 or GLYMA.17G109200 or GLYMA.10G059900 or GLYMA.08G170000 or GLYMA.10G290000 or GLYMA.15G257100 or GLYMA.15G256900 or GLYMA.08G124300 or GLYMA.18G287600 or GLYMA.20G026900 or GLYMA.09G283700 or GLYMA.09G172000 or GLYMA.05G232200 or GLYMA.08G322800 or GLYMA.10G026200 or GLYMA.13G162200 or GLYMA.12G120500 or GLYMA.20G233700 or GLYMA.08G142300 or GLYMA.06G159400 or GLYMA.02G147600 or GLYMA.10G214500 or GLYMA.05G088000 or GLYMA.06G154000 or GLYMA.11G105500 or GLYMA.02G204600 or GLYMA.03G227100 or GLYMA.06G285200 or GLYMA.10G071800 or GLYMA.07G088500 or GLYMA.08G039600 or GLYMA.03G153300 or GLYMA.10G103000 or GLYMA.02G062300 or GLYMA.13G333500 or GLYMA.10G154700 or GLYMA.20G166200 or GLYMA.03G196900 or GLYMA.02G094100 or GLYMA.12G047900 or GLYMA.14G129900 or GLYMA.12G065600 or GLYMA.19G224000 or GLYMA.09G016700 or GLYMA.17G203600 or GLYMA.11G123200 or GLYMA.17G105700 or GLYMA.19G194800 or GLYMA.11G204600 or GLYMA.19G155700 or GLYMA.19G052300 or GLYMA.19G111600 or GLYMA.01G011200 or GLYMA.19G078900 or GLYMA.03G195200 or GLYMA.05G155700 or GLYMA.13G366500 or GLYMA.19G169800 or GLYMA.U010100 or GLYMA.08G113500 or GLYMA.13G153300 or GLYMA.05G191800 or GLYMA.18G007700 or GLYMA.05G064400 or GLYMA.04G206300 or GLYMA.18G089400 or GLYMA.20G182400 or GLYMA.13G036800 or GLYMA.17G174700 or GLYMA.15G256800 or GLYMA.08G213600 or GLYMA.19G122600 or GLYMA.10G225800 or GLYMA.10G026400 or GLYMA.12G030400 or GLYMA.06G176900 or GLYMA.03G150600 or GLYMA.04G188700 or GLYMA.15G102200 or GLYMA.19G153200 or GLYMA.10G113300 or GLYMA.13G210600 or GLYMA.05G041900 or GLYMA.17G124500 or GLYMA.17G253900 or GLYMA.07G171000 or GLYMA.13G224600 or GLYMA.12G152100 or GLYMA.01G158800 or GLYMA.08G075100 or GLYMA.08G340200 or GLYMA.08G067100 or GLYMA.05G162900 or GLYMA.08G120400 or GLYMA.16G024300 or GLYMA.05G120400 or GLYMA.07G273100 or GLYMA.06G240400 or GLYMA.09G002100 or GLYMA.17G001500 or GLYMA.07G120900 or GLYMA.12G242300 or GLYMA.17G151800 or GLYMA.11G249500 or GLYMA.13G224400 or GLYMA.08G046400 or GLYMA.07G182900 or GLYMA.05G239300 or GLYMA.04G131700 or GLYMA.03G102800 or GLYMA.02G085700

2443. peroxyureidoacrylate/ureidoacrylate amidohydrolase (RXN0_6451_c)
   H2O + 3-ureidoacrylate -> H+ + carbamate + aminoacrylate  (cytosol)
   Genes: GLYMA.07G018600 or GLYMA.08G203800

2444. RXN0-6452 (RXN0_6452_c)
   H+ + H2O + aminoacrylate -> malonate semialdehyde + ammonium  (cytosol)

2445. peroxyureidoacrylate/ureidoacrylate amidohydrolase (RXN0_6460_c)
   H2O + (Z)-3-ureidoacrylate peracid -> H+ + carbamate + (Z)-3-peroxyaminoacrylate  (cytosol)
   Genes: GLYMA.07G018600 or GLYMA.08G203800

2446. dihydroorotate dehydrogenase (RXN0_6491_c)
   DI-H-OROTATE_c + an ubiquinone -> an ubiquinol + Orotate  (cytosol)
   Genes: GLYMA.10G286200 or GLYMA.20G103100

2447. phosphoribosyl 1,2-cyclic phosphodiesterase (RXN0_6710_c)
   H2O + 5-phospho-alpha;-D-ribose 1,2-cyclic phosphate -> H+ + alpha;-D-ribose 1,5-bisphosphate  (cytosol)
   Genes: GLYMA.13G221800 or GLYMA.08G192200 or GLYMA.07G009000

2448. RXN0-7079 (RXN0_7079_c)
   H2O + m7GTP -> H+ + diphosphate + N7-methylguanosine 5'-phosphate  (cytosol)
   Genes: GLYMA.16G139500 or GLYMA.02G056700

2449. RXN-14704 (RXN_14704_c)
   H2O + N7-methylguanosine 5'-phosphate -> phosphate + N7-methylguanosine  (cytosol)
   Genes: GLYMA.10G195000

2450. RXN0-962 (RXN0_962_c)
   ATP + D-fructosyl-L-lysine -> H+ + ADP + fructoselysine 6-phosphate  (cytosol)
   Genes: GLYMA.17G251900

2451. cis-delta19-3-oxo-C38:1-[acyl-carrier protein] reductase (RXN1G_1053_c)
   NADP+ + a cis-delta19-3-hydroxyC38:1-[acp] -> H+ + NADPH + a cis-delta19-3-oxo-C38:1-[acp]  (cytosol)

2452. cis-delta11-3-oxo-C30:1-[acyl-carrier protein] reductase (RXN1G_163_c)
   NADP+ + a cis-delta11-3-hydroxyC30:1-[acp] -> H+ + NADPH + a cis-delta11-3-oxo-C30:1-[acp]  (cytosol)

2453. cis-delta13-3-oxo-C32:1-[acyl-carrier protein] reductase (RXN1G_260_c)
   NADP+ + a cis-delta13-3-hydroxyC32:1-[acp] -> H+ + NADPH + a cis-delta13-3-oxo-C32:1-[acp]  (cytosol)

2454. 3-hydroxyarchidoyl-[acp] dehydrase (RXN1G_320_c)
   a (R)-3-hydroxyarachidoyl-[acp] -> H2O + a trans-eicos-2-enoyl-[acp]  (cytosol)

2455. 3-oxo-arachidoyl-[acp] reductase (RXN1G_349_c)
   NADP+ + a (R)-3-hydroxyarachidoyl-[acp] -> H+ + NADPH + a 3-oxo-arachidoyl-[acp]  (cytosol)

2456. cis-delta15-3-oxo-C34:1-[acyl-carrier protein] reductase (RXN1G_358_c)
   NADP+ + a cis-delta15-3-hydroxyC34:1-[acp] -> H+ + NADPH + a cis-delta15-3-oxo-C34:1-[acp]  (cytosol)

2457. cis-delta7-3-oxo-C26:1-[acyl-carrier protein] reductase (RXN1G_364_c)
   NADP+ + a cis-delta7-3-hydroxyC26:1-[acp] -> H+ + NADPH + a cis-delta7-3-oxo-C26:1-[acp]  (cytosol)

2458. trans-eicos-2-enoyl-[acyl-carrier protein] reductase (NADPH, B-specific) (RXN1G_395_c)
   NAD + an arachidoyl-[acp] -> H+ + NADH + a trans-eicos-2-enoyl-[acp]  (cytosol)

2459. 3-oxobehenoyl-[acyl-carrier protein] reductase (RXN1G_469_c)
   NADP+ + a (R)-3-hydroxybehenoyl-[acp] -> H+ + NADPH + a 3-oxo-behenoyl-[acp]  (cytosol)

2460. trans-docos-2-enoyl-[acyl-carrier protein] reductase (NADPH, B-specific) (RXN1G_488_c)
   NAD + a behenoyl-[acp] -> H+ + NADH + a trans-docos-2-enoyl-[acp]  (cytosol)

2461. 3-oxo-lignoceroyl-[acyl-carrier protein] reductase (RXN1G_508_c)
   NADP+ + a (R)-3-hydroxylignoceroyl-[acp] -> H+ + NADPH + a 3-oxo-lignoceroyl-[acp]  (cytosol)

2462. 3-hydroxylignoceroyl-[acyl-carrier protein] dehydratase (RXN1G_517_c)
   a (R)-3-hydroxylignoceroyl-[acp] -> H2O + a trans-tetracos-2-enoyl-[acp]  (cytosol)

2463. trans-tetracos-2-enoyl-[acyl-carrier protein] reductase (RXN1G_526_c)
   NAD + a lignoceroyl-[acp] -> H+ + NADH + a trans-tetracos-2-enoyl-[acp]  (cytosol)

2464. cis-delta17-3-oxo-C36:1-[acyl-carrier protein] reductase (RXN1G_881_c)
   NADP+ + a cis-delta17-3-hydroxyC36:1-[acp] -> H+ + NADPH + a cis-delta17-3-oxo-C36:1-[acp]  (cytosol)

2465. RXN3DJ-11417 (RXN3DJ_11417_c)
   ATP + sphingosine -> H+ + ADP + sphingosine 1-phosphate  (cytosol)

2466. RXN3DJ-170 (RXN3DJ_170_c)
   H+ + 5-hydroxy-L-tryptophan -> CO2 + serotonin  (cytosol)
   Genes: GLYMA.15G128000 or GLYMA.09G021700 or GLYMA.07G059000

2467. lanosterol 14-demethylase (RXN3O_130_c)
   2 H+ + 3 NADPH + 3 oxygen + lanosterol -> 3 NADP+ + 4 H2O + Formate + 14-demethyllanosterol  (cytosol)

2468. 24,25-dihydrolanosterol 14-hydroxylase (RXN66_11_c)
   H+ + NADPH + oxygen + 24,25-dihydrolanosterol -> NADP+ + H2O + 4,4-dimethyl-14alpha;-hydroxymethyl-5alpha;-cholesta-8-en-3beta;-ol  (cytosol)

2469. 4,4-dimethyl-14alpha;-hydroxymethyl-5alpha;-cholesta-8-en-3beta;-ol 14-dehydrogenase (RXN66_12_c)
   H+ + NADPH + oxygen + 4,4-dimethyl-14alpha;-hydroxymethyl-5alpha;-cholesta-8-en-3beta;-ol -> NADP+ + 2 H2O + 4,4-dimethyl-14alpha;-formyl-5alpha;-cholesta-8-en-3beta;-ol  (cytosol)

2470. 4,4-dimethyl-14alpha;-formyl-5alpha;-cholesta-8-en-3beta;-ol deformylase (RXN66_13_c)
   NADPH + oxygen + 4,4-dimethyl-14alpha;-formyl-5alpha;-cholesta-8-en-3beta;-ol -> NADP+ + H2O + Formate + 4,4-dimethyl-5-alpha;-cholesta-8,14-dien-3-beta;-ol  (cytosol)

2471. RXN66-14 (RXN66_14_c)
   NADP+ + 4,4-dimethyl-5alpha;-cholesta-8-en-3-beta;-ol -> H+ + NADPH + 4,4-dimethyl-5-alpha;-cholesta-8,14-dien-3-beta;-ol  (cytosol)
   Genes: GLYMA.13G150900 or GLYMA.10G065700

2472. lanosterol 14-hydroxylase (RXN66_303_c)
   H+ + NADPH + oxygen + lanosterol -> NADP+ + H2O + 14-hydroxylanosterol  (cytosol)

2473. 14-hydroxylanosterol 14-dehydrogenase (RXN66_304_c)
   H+ + NADPH + oxygen + 14-hydroxylanosterol -> NADP+ + 2 H2O + 14-oxolanosterol  (cytosol)

2474. 14-oxolanosterol deformylase (RXN66_305_c)
   NADPH + oxygen + 14-oxolanosterol -> NADP+ + H2O + Formate + 14-demethyllanosterol  (cytosol)

2475. RXN66-313 (RXN66_313_NADP_c)
   NADP+ + 4alpha;-carboxy-4beta;-methyl-5alpha;-cholesta-8,24-dien-3beta;-ol -> NADPH + CO2 + 3-dehydro-4-methylzymosterol  (cytosol)
   Genes: GLYMA.07G107800 or GLYMA.06G058200 or GLYMA.03G002500 or GLYMA.07G143400 or GLYMA.12G159100 or GLYMA.14G223900 or GLYMA.17G262100

2476. RXN66-313 (RXN66_313_NAD_c)
   NAD + 4alpha;-carboxy-4beta;-methyl-5alpha;-cholesta-8,24-dien-3beta;-ol -> NADH + CO2 + 3-dehydro-4-methylzymosterol  (cytosol)
   Genes: GLYMA.07G107800 or GLYMA.06G058200 or GLYMA.03G002500 or GLYMA.07G143400 or GLYMA.12G159100 or GLYMA.14G223900 or GLYMA.17G262100

2477. RXN66-321 (RXN66_321_c)
   NADP+ + lathosterol -> H+ + NADPH + 5alpha;-cholesta-7,24-dien-3beta;-ol  (cytosol)
   Genes: GLYMA.11G103500 or GLYMA.12G028300

2478. RXN_11887_c
   H+ + NADH + oxygen + 5alpha;-cholesta-7,24-dien-3beta;-ol -> NAD + 2 H2O + CPD-8646_c  (cytosol)

2479. RXN66-323 (RXN66_323_c)
   NADP+ + cholesterol -> H+ + NADPH + 7-dehydrocholesterol  (cytosol)
   Genes: GLYMA.08G224200

2480. acetaldehyde dehydrogenase (NAD+) (RXN66_3_m)
   NAD+ + H2O + Acetaldehyde -> 2 H+ + NADH + acetate  (mitochondrion)
   Genes: GLYMA.17G091000 or GLYMA.01G031500 or GLYMA.06G183900 or GLYMA.19G010800 or GLYMA.04G181100 or GLYMA.18G137300 or GLYMA.08G288000 or GLYMA.02G034000 or GLYMA.13G170600

2481. pristanoyl-CoA ligase (RXN66_484_c)
   CoA + ATP + pristanate -> diphosphate + AMP + pristanoyl-CoA  (cytosol)

2482. RXN6666-2 (RXN6666_2_c)
   H2O + anandamide -> ethanolamine + arachidonate  (cytosol)
   Genes: GLYMA.08G003100 or GLYMA.04G207800 or GLYMA.15G060700 or GLYMA.13G254200 or GLYMA.05G195500 or GLYMA.06G158000

2483. indole acetamide hydrolase (RXNN_404_c)
   H2O + indole-3-acetamide -> indole-3-acetate + ammonium  (cytosol)
   Genes: GLYMA.08G178700 or GLYMA.15G053800 or GLYMA.08G054300 or GLYMA.20G232900 or GLYMA.10G155400 or GLYMA.18G163700 or GLYMA.05G246300 or GLYMA.05G116700

2484. RXNQT_1_c
   phosphate + ADP + GLUTARYL-COA_c -> CoA + ATP + Glutarate  (cytosol)

2485. RXNQT_3_c
   H2O + Glutaconic acid -> R-2-HYDROXYGLUTARATE_c  (cytosol)

2486. RXNQT-4164 (RXNQT_4164_c)
   2-(3'-methylthio)propylmalate -> 3-(3'-methylthio)propylmalate  (cytosol)
   Genes: GLYMA.20G199600 or GLYMA.16G057900 or GLYMA.14G217300 or GLYMA.17G256100

2487. RXNQT-4167 (RXNQT_4167_c)
   2-(4'-methylthio)butylmalate <-> 3-(4'-methylthio)butylmalate  (cytosol)
   Genes: GLYMA.20G199600 or GLYMA.16G057900 or GLYMA.14G217300 or GLYMA.17G256100

2488. RXNQT-4170 (RXNQT_4170_c)
   2-(5'-methylthio)pentylmalate -> 3-(5'-methylthio)pentylmalate  (cytosol)
   Genes: GLYMA.20G199600 or GLYMA.16G057900 or GLYMA.14G217300 or GLYMA.17G256100

2489. RXNQT-4173 (RXNQT_4173_c)
   2-(6'-methylthio)hexylmalate <-> 3-(6'-methylthio)hexylmalate  (cytosol)
   Genes: GLYMA.20G199600 or GLYMA.16G057900 or GLYMA.14G217300 or GLYMA.17G256100

2490. RXNQT-4176 (RXNQT_4176_c)
   2-(7'-methylthio)heptylmalate <-> 3-(7'-methylthio)heptylmalate  (cytosol)
   Genes: GLYMA.20G199600 or GLYMA.16G057900 or GLYMA.14G217300 or GLYMA.17G256100

2491. RXNQT-4301 (RXNQT_4301_c)
   H2O + 2-carboxylate-4-methyl-5-beta-(ethyl adenosine 5-diphosphate) thiazole -> H+ + CO2 + AMP + 4-methyl-5-(2-phosphonooxyethyl)thiazole  (cytosol)
   Genes: GLYMA.06G269700 or GLYMA.12G135000 or GLYMA.20G142000 or GLYMA.04G017600 or GLYMA.03G057200 or GLYMA.10G251500

2492. RXNQT-4341 (RXNQT_4341_c)
   oxygen + 4-methylsulfinylbutyl glucosinolate -> H+ + methanesulfonate + 3-butenylglucosinolate  (cytosol)

2493. RXNQT-4395 (RXNQT_4395_c)
   H2O + dipalmitoyl phosphatidate -> phosphate + 1,2-dipalmitoylglycerol  (cytosol)
   Genes: GLYMA.11G071400 or GLYMA.10G050300 or GLYMA.13G137800 or GLYMA.01G171800

2494. SINAPINE-ESTERASE-RXN (SINAPINE_ESTERASE_RXN_c)
   H2O + O-sinapoylcholine -> H+ + choline + sinapate  (cytosol)
   Genes: GLYMA.05G044600 or GLYMA.10G070500 or GLYMA.17G127000 or GLYMA.15G081200 or GLYMA.02G232300 or GLYMA.13G231500 or GLYMA.15G080900 or GLYMA.15G081000 or GLYMA.15G081100 or GLYMA.13G231400 or GLYMA.13G231300 or GLYMA.06G184700 or GLYMA.13G231600 or GLYMA.10G076500 or GLYMA.04G199600 or GLYMA.13G231800 or GLYMA.19G053200 or GLYMA.15G081300

2495. SORB6PDEHYDROG-RXN (SORB6PDEHYDROG_RXN_c)
   NAD + D-sorbitol 6-phosphate -> H+ + NADH + D-fructose 6-phosphate  (cytosol)
   Genes: GLYMA.09G148100 or GLYMA.16G199200

2496. STRICTOSIDINE-SYNTHASE-RXN (STRICTOSIDINE_SYNTHASE_RXN_c)
   secologanin + tryptamine -> H2O + strictosidine  (cytosol)
   Genes: GLYMA.09G070400 or GLYMA.02G042300 or GLYMA.09G070500 or GLYMA.16G119000 or GLYMA.02G042400 or GLYMA.08G000600 or GLYMA.06G208000 or GLYMA.08G269600 or GLYMA.05G016500 or GLYMA.13G345100 or GLYMA.12G190600 or GLYMA.06G308800 or GLYMA.19G132400 or GLYMA.03G130100 or GLYMA.04G156700 or GLYMA.15G029300 or GLYMA.16G091100 or GLYMA.03G130200 or GLYMA.13G311100 or GLYMA.17G083600

2497. SULFATE-ADENYLYLTRANS-RXN (SULFATE_ADENYLYLTRANS_RXN_p)
   H+ + ATP + Sulfate -> adenosine 5'-phosphosulfate + diphosphate  (plastid)
   Genes: GLYMA.13G051000 or GLYMA.10G242600 or GLYMA.20G151500 or GLYMA.19G037600

2498. ADENYLYLSULFKIN-RXN (ADENYLYLSULFKIN_RXN_p)
   adenosine 5'-phosphosulfate + ATP -> H+ + ADP + 3-phosphoadenylylsulfate  (plastid)
   Genes: GLYMA.17G161100 or GLYMA.05G105300 or GLYMA.19G112200 or GLYMA.01G194000 or GLYMA.11G047900 or GLYMA.16G040900

2499. SULFITE-OXIDASE-RXN (SULFITE_OXIDASE_RXN_x)
   H2O + oxygen + Sulfite -> hydrogen peroxide + Sulfate  (peroxisome)
   Genes: GLYMA.05G078300 or GLYMA.19G071800

2500. SUPEROX-DISMUT-RXN (SUPEROX_DISMUT_RXN_m)
   2 H+ + 2 superoxide -> OXYGEN-MOLECULE_m + hydrogen peroxide  (mitochondrion)
   Genes: GLYMA.06G144500 or GLYMA.10G117100 or GLYMA.12G178800 or GLYMA.03G242900 or GLYMA.20G050800 or GLYMA.10G193500 or GLYMA.16G153900 or GLYMA.19G240400 or GLYMA.02G087700 or GLYMA.12G081300 or GLYMA.04G221300 or GLYMA.11G192700 or GLYMA.20G196900

2501. SUPEROX-DISMUT-RXN (SUPEROX_DISMUT_RXN_p)
   2 H+ + 2 superoxide -> hydrogen peroxide + oxygen  (plastid)
   Genes: GLYMA.06G144500 or GLYMA.10G117100 or GLYMA.12G178800 or GLYMA.03G242900 or GLYMA.20G050800 or GLYMA.10G193500 or GLYMA.16G153900 or GLYMA.19G240400 or GLYMA.02G087700 or GLYMA.12G081300 or GLYMA.04G221300 or GLYMA.11G192700 or GLYMA.20G196900

2502. SUPEROX-DISMUT-RXN (SUPEROX_DISMUT_RXN_x)
   2 H+ + 2 superoxide -> hydrogen peroxide + oxygen  (peroxisome)
   Genes: GLYMA.06G144500 or GLYMA.10G117100 or GLYMA.12G178800 or GLYMA.03G242900 or GLYMA.20G050800 or GLYMA.10G193500 or GLYMA.16G153900 or GLYMA.19G240400 or GLYMA.02G087700 or GLYMA.12G081300 or GLYMA.04G221300 or GLYMA.11G192700 or GLYMA.20G196900

2503. Stearate_ACT_x
   CoA + ATP + stearate -> diphosphate + AMP + STEAROYL-COA_x  (peroxisome)

2504. TAG_biomass
   3 H+ + phosphate + 3 diphosphate + 3 AMP -> sn-glycerol 3-phosphate + 3 ATP + 3 palmitate  (cytosol) Closed in the default model.

2505. TAG_tx
   -> 3 H2O + 3 palmitate + Glycerol  (cytosol) Closed in the default model.

2506. TETRAHYDROBERBERINE-OXIDASE-RXN (TETRAHYDROBERBERINE_OXIDASE_RXN_c)
   H+ + 2 oxygen + S-canadine -> 2 hydrogen peroxide + berberine  (cytosol)
   Genes: GLYMA.15G133900 or GLYMA.09G028100 or GLYMA.08G080400 or GLYMA.04G113300 or GLYMA.05G125600 or GLYMA.15G132800 or GLYMA.06G246100 or GLYMA.09G026900 or GLYMA.15G132700 or GLYMA.09G028300 or GLYMA.15G133100 or GLYMA.09G027000 or GLYMA.06G321600 or GLYMA.09G027300 or GLYMA.08G080100 or GLYMA.05G125800 or GLYMA.04G113400 or GLYMA.08G080500 or GLYMA.05G125200 or GLYMA.08G079900 or GLYMA.08G080600 or GLYMA.15G132600 or GLYMA.15G132900 or GLYMA.05G125100 or GLYMA.08G059100 or GLYMA.09G027100 or GLYMA.05G125900 or GLYMA.15G133200 or GLYMA.05G124900 or GLYMA.15G134300 or GLYMA.08G080900 or GLYMA.04G113600 or GLYMA.08G059000 or GLYMA.08G080000 or GLYMA.09G028200 or GLYMA.15G134200 or GLYMA.09G027200 or GLYMA.08G080700 or GLYMA.05G122000 or GLYMA.05G125000 or GLYMA.08G080200 or GLYMA.09G022600 or GLYMA.06G321500 or GLYMA.04G113500 or GLYMA.05G125400 or GLYMA.07G190000 or GLYMA.02G167300 or GLYMA.08G112600 or GLYMA.05G124800 or GLYMA.15G153700

2507. THIOREDOXIN-REDUCT-NADPH-RXN (THIOREDOXIN_REDUCT_NADPH_RXN_m)
   H+ + NADPH + an oxidized thioredoxin -> NADP + a reduced thioredoxin  (mitochondrion)
   Genes: GLYMA.15G168700 or GLYMA.01G119900 or GLYMA.18G285200 or GLYMA.10G021200 or GLYMA.16G052800 or GLYMA.16G072400 or GLYMA.10G021000 or GLYMA.13G216300 or GLYMA.02G153100 or GLYMA.15G096700 or GLYMA.13G234500 or GLYMA.19G096600 or GLYMA.05G142700 or GLYMA.02G153000 or GLYMA.01G170900 or GLYMA.02G096300 or GLYMA.03G210400 or GLYMA.06G269000 or GLYMA.10G021100 or GLYMA.18G240400 or GLYMA.03G210100 or GLYMA.10G021300 or GLYMA.07G250600 or GLYMA.06G287000 or GLYMA.19G207600 or GLYMA.19G207700 or GLYMA.15G194800 or GLYMA.09G062300 or GLYMA.07G250500 or GLYMA.02G153200 or GLYMA.13G216200 or GLYMA.10G020900 or GLYMA.15G096600 or GLYMA.15G078600 or GLYMA.13G128900 or GLYMA.09G252200 or GLYMA.03G210500 or GLYMA.19G207400 or GLYMA.09G087000 or GLYMA.19G207300 or GLYMA.12G119200 or GLYMA.03G210200 or GLYMA.10G041900 or GLYMA.11G072200 or GLYMA.17G023900 or GLYMA.10G113100 or GLYMA.01G156600 or GLYMA.11G088200 or GLYMA.02G185300 or GLYMA.16G113100

2508. THIOREDOXIN-REDUCT-NADPH-RXN (THIOREDOXIN_REDUCT_NADPH_RXN_p)
   NADPH + H+ + an oxidized thioredoxin -> NADP + a reduced thioredoxin  (plastid)
   Genes: GLYMA.15G168700 or GLYMA.01G119900 or GLYMA.18G285200 or GLYMA.10G021200 or GLYMA.16G052800 or GLYMA.16G072400 or GLYMA.10G021000 or GLYMA.13G216300 or GLYMA.02G153100 or GLYMA.15G096700 or GLYMA.13G234500 or GLYMA.19G096600 or GLYMA.05G142700 or GLYMA.02G153000 or GLYMA.01G170900 or GLYMA.02G096300 or GLYMA.03G210400 or GLYMA.06G269000 or GLYMA.10G021100 or GLYMA.18G240400 or GLYMA.03G210100 or GLYMA.10G021300 or GLYMA.07G250600 or GLYMA.06G287000 or GLYMA.19G207600 or GLYMA.19G207700 or GLYMA.15G194800 or GLYMA.09G062300 or GLYMA.07G250500 or GLYMA.02G153200 or GLYMA.13G216200 or GLYMA.10G020900 or GLYMA.15G096600 or GLYMA.15G078600 or GLYMA.13G128900 or GLYMA.09G252200 or GLYMA.03G210500 or GLYMA.19G207400 or GLYMA.09G087000 or GLYMA.19G207300 or GLYMA.12G119200 or GLYMA.03G210200 or GLYMA.10G041900 or GLYMA.11G072200 or GLYMA.17G023900 or GLYMA.10G113100 or GLYMA.01G156600 or GLYMA.11G088200 or GLYMA.02G185300 or GLYMA.16G113100

2509. THROMBOXANE-A-SYNTHASE-RXN (THROMBOXANE_A_SYNTHASE_RXN_c)
   prostaglandin-H2 <-> thromboxane A2  (cytosol)
   Genes: GLYMA.14G096900 or GLYMA.06G052700 or GLYMA.04G052100

2510. THYKI-RXN (THYKI_RXN_c)
   ATP + thymidine -> H+ + ADP + dTMP  (cytosol)
   Genes: GLYMA.13G025800 or GLYMA.15G116000 or GLYMA.20G059200 or GLYMA.09G011500

2511. THYMIDYLATESYN_RXN_m
   dUMP + METHYLENE-THF_m -> 7,8-dihydrofolate monoglutamate + dTMP  (mitochondrion)
   Genes: GLYMA.12G041000 or GLYMA.06G010600 or GLYMA.11G115200 or GLYMA.04G010800 or G-7081

2512. TRIPHOSPHATASE-RXN (TRIPHOSPHATASE_RXN_c)
   H2O + PPPi -> phosphate + diphosphate  (cytosol)
   Genes: GLYMA.17G107700 or GLYMA.18G285400 or GLYMA.02G096100 or GLYMA.13G163200

2513. TROPINE-DEHYDROGENASE-RXN (TROPINE_DEHYDROGENASE_RXN_c)
   NADP+ + tropine -> H+ + NADPH + tropinone  (cytosol)
   Genes: GLYMA.18G036100 or GLYMA.11G222200 or GLYMA.12G059100 or GLYMA.11G135700 or GLYMA.07G136000 or GLYMA.18G186400 or GLYMA.18G186700 or GLYMA.12G059400 or GLYMA.11G222300 or GLYMA.11G135600 or GLYMA.07G136100 or GLYMA.12G059200 or GLYMA.11G221400 or GLYMA.07G136400 or GLYMA.18G186800 or GLYMA.07G136200 or GLYMA.11G222500 or GLYMA.11G222400 or GLYMA.18G187000 or GLYMA.12G059300 or GLYMA.18G035100 or GLYMA.18G035200

2514. TROPINONE-REDUCTASE-RXN (TROPINONE_REDUCTASE_RXN_c)
   NADP+ + pseudotropine -> H+ + NADPH + tropinone  (cytosol)
   Genes: GLYMA.11G222200 or GLYMA.12G059100 or GLYMA.11G135700 or GLYMA.12G059400 or GLYMA.11G222300 or GLYMA.11G135600 or GLYMA.12G059200 or GLYMA.11G221400 or GLYMA.11G222500 or GLYMA.11G222400 or GLYMA.12G059300 or GLYMA.18G035100 or GLYMA.18G035200

2515. TRYPSYN-RXN (TRYPSYN_RXN_c)
   L-Serine + (1S,2R)-1-C-(indol-3-yl)glycerol 3-phosphate -> H2O + D-glyceraldehyde 3-phosphate + L-Tryptophan  (cytosol)
   Genes: GLYMA.03G158400 or GLYMA.18G102800 or GLYMA.09G101000 or GLYMA.19G160800 or GLYMA.08G312300 or GLYMA.19G042400 or GLYMA.11G003500 or GLYMA.13G049500

2516. UDPKIN-RXN (UDPKIN_RXN_c)
   UDP + ATP -> ADP + UTP  (cytosol)
   Genes: GLYMA.05G045200 or GLYMA.07G115900 or GLYMA.03G109500 or GLYMA.17G127400

2517. UDPKIN-RXN (UDPKIN_RXN_m)
   ATP + UDP -> ADP + UTP  (mitochondrion)
   Genes: GLYMA.05G045200 or GLYMA.07G115900 or GLYMA.03G109500 or GLYMA.17G127400

2518. UDPKIN-RXN (UDPKIN_RXN_p)
   ATP + UDP -> ADP + UTP  (plastid)
   Genes: GLYMA.05G045200 or GLYMA.07G115900 or GLYMA.03G109500 or GLYMA.17G127400

2519. UMP_biomass
   diphosphate -> UTP + RNA-processing-cost_c  (cytosol) Closed in the default model.

2520. URATE-OXIDASE-RXN (URATE_OXIDASE_RXN_x)
   H2O + oxygen + Urate -> 5-hydroxyisourate + hydrogen peroxide  (peroxisome)
   Genes: GLYMA.19G024800 or GLYMA.U032500 or GLYMA.20G072400

2521. 3.5.2.17-RXN (3_5_2_17_RXN_x)
   H2O + 5-hydroxyisourate -> H+ + 2-oxo-4-hydroxy-4-carboxy-5-ureidoimidazoline  (peroxisome)
   Genes: GLYMA.14G211700 or GLYMA.02G018700 or GLYMA.16G080700 or GLYMA.03G093200 or GLYMA.02G155800 or GLYMA.02G155700 or G-10283

2522. RXN-6201 (RXN_6201_x)
   H+ + 2-oxo-4-hydroxy-4-carboxy-5-ureidoimidazoline -> CARBON-DIOXIDE_x + S-ALLANTOIN_x  (peroxisome)
   Genes: GLYMA.16G080700 or GLYMA.03G093200

2523. VICIANIN-BETA-GLUCOSIDASE-RXN (VICIANIN_BETA_GLUCOSIDASE_RXN_c)
   H2O + R-vicianin -> (R)-mandelonitrile + vicianose  (cytosol)
   Genes: GLYMA.08G150300 or GLYMA.15G270900 or GLYMA.15G271000 or GLYMA.08G150400 or GLYMA.08G150500